Cell Envelope Biosynthesis in Arthrobacter crystallopoietes BAB 32
Subsystem of EMBL GEMs Arthrobacter crystallopoietes BAB 32, a genome-scale metabolic model of Arthrobacter crystallopoietes BAB 32. It holds 89 reactions and 30 genes.
The model file names no subsystems; reactions are grouped by the subsystem or pathway that their identifiers have in BiGG, VMH, KEGG or MetaCyc, so a group may be only a fragment of its pathway.

1. 3-oxoacyl-[acyl-carrier-protein] reductase (n-C4:0), EC 1.1.1.100
   Acetoacetyl-ACP + H+ + NADPH <-> (3R)-3-Hydroxyacyl-[acyl-carrier protein] + NADP+  (cytosol)
   Genes: WP_005269765.1 or WP_005270079.1 or WP_005270206.1

2. 3-hydroxyacyl-[acyl-carrier-protein] dehydratase (n-C4:0), EC 4.2.1.58
   (3R)-3-Hydroxyacyl-[acyl-carrier protein] -> But-2-enoyl-[acyl-carrier protein] + H2O  (cytosol)

3. Enoyl-[acyl-carrier-protein] reductase (NADPH) (n-C4:0), EC 2.3.1.86
   But-2-enoyl-[acyl-carrier protein] + H+ + NADPH -> Butyryl-ACP (n-C4:0ACP) + NADP+  (cytosol)

4. 3-oxoacyl-[acyl-carrier-protein] synthase (n-C6:0), EC 2.3.1.86
   Butyryl-ACP (n-C4:0ACP) + H+ + Malonyl-[acyl-carrier protein] -> 3-Oxohexanoyl-[acyl-carrier protein] + Acyl carrier protein + CO2  (cytosol)
   Genes: WP_005266829.1 or WP_005268303.1

5. 3-oxoacyl-[acyl-carrier-protein] reductase (n-C6:0), EC 2.3.1.86
   3-Oxohexanoyl-[acyl-carrier protein] + H+ + NADPH <-> (R)-3-Hydroxyhexanoyl-[acyl-carrier protein] + NADP+  (cytosol)
   Genes: WP_005269765.1 or WP_005270079.1 or WP_005270206.1

6. 3-hydroxyacyl-[acyl-carrier-protein] dehydratase (n-C6:0), EC 4.2.1.59
   (R)-3-Hydroxyhexanoyl-[acyl-carrier protein] -> H2O + Trans-Hex-2-enoyl-[acyl-carrier protein]  (cytosol)

7. Enoyl-[acyl-carrier-protein] reductase (NADH) (n-C6:0), EC 2.3.1.-
   H+ + NADH + Trans-Hex-2-enoyl-[acyl-carrier protein] -> Hexanoyl-ACP (n-C6:0ACP) + NAD+  (cytosol)

8. 3-oxoacyl-[acyl-carrier-protein] synthase (n-C8:0), EC 2.3.1.86
   H+ + Hexanoyl-ACP (n-C6:0ACP) + Malonyl-[acyl-carrier protein] -> 3-Oxooctanoyl-[acyl-carrier protein] + Acyl carrier protein + CO2  (cytosol)
   Genes: WP_005266829.1 or WP_005268303.1

9. 3-oxoacyl-[acyl-carrier-protein] reductase (n-C8:0), EC 2.3.1.86
   3-Oxooctanoyl-[acyl-carrier protein] + H+ + NADPH <-> (R)-3-Hydroxyoctanoyl-[acyl-carrier protein] + NADP+  (cytosol)
   Genes: WP_005269765.1 or WP_005270079.1 or WP_005270206.1

10. Acyl-[acyl-carrier-protein] synthetase (n-C14:0), EC 6.2.1.20
   Acyl carrier protein + ATP + Tetradecanoate (n-C14:0) -> AMP + Myristoyl-ACP (n-C14:0ACP) + Diphosphate  (cytosol)
   Genes: WP_005267692.1

11. 3-oxoacyl-[acyl-carrier-protein] synthase (n-C16:0), EC 2.3.1.86
   H+ + Malonyl-[acyl-carrier protein] + Myristoyl-ACP (n-C14:0ACP) -> 3-Oxohexadecanoyl-[acyl-carrier protein] + Acyl carrier protein + CO2  (cytosol)
   Genes: WP_005266829.1 or WP_005268303.1

12. 3-oxoacyl-[acyl-carrier-protein] reductase (n-C16:0), EC 2.3.1.86
   3-Oxohexadecanoyl-[acyl-carrier protein] + H+ + NADPH <-> R-3-hydroxypalmitoyl-[acyl-carrier protein] + NADP+  (cytosol)
   Genes: WP_005269765.1 or WP_005270079.1 or WP_005270206.1

13. 3-hydroxyacyl-[acyl-carrier-protein] dehydratase (n-C16:0), EC 4.2.1.59
   R-3-hydroxypalmitoyl-[acyl-carrier protein] -> H2O + Trans-Hexadec-2-enoyl-[acyl-carrier protein]  (cytosol)

14. Enoyl-[acyl-carrier-protein] reductase (NADH) (n-C16:0), EC 1.3.1.9
   H+ + NADH + Trans-Hexadec-2-enoyl-[acyl-carrier protein] -> NAD+ + Palmitoyl-ACP (n-C16:0ACP)  (cytosol)

15. 3-oxoacyl-[acyl-carrier-protein] synthase (n-C18:0), EC 2.3.1.41
   H+ + Malonyl-[acyl-carrier protein] + Palmitoyl-ACP (n-C16:0ACP) -> 3-Oxooctadecanoyl-[acyl-carrier protein] + Acyl carrier protein + CO2  (cytosol)
   Genes: WP_005266829.1 or WP_005268303.1

16. 3-oxoacyl-[acyl-carrier-protein] reductase (n-C18:0), EC 1.1.1.100
   3-Oxooctadecanoyl-[acyl-carrier protein] + H+ + NADPH <-> (R)-3-Hydroxyoctadecanoyl-[acyl-carrier protein] + NADP+  (cytosol)
   Genes: WP_005269765.1 or WP_005270079.1 or WP_005270206.1

17. 3-hydroxyacyl-[acyl-carrier-protein] dehydratase (n-C18:0), EC 4.2.1.61
   (R)-3-Hydroxyoctadecanoyl-[acyl-carrier protein] -> H2O + Trans-octadec-2-enoyl-[acyl-carrier protein]  (cytosol)

18. Enoyl-[acyl-carrier-protein] reductase (NADH) (n-C18:0), EC 1.3.1.9
   H+ + NADH + Trans-octadec-2-enoyl-[acyl-carrier protein] -> NAD+ + Octadecanoyl-ACP (n-C18:0ACP)  (cytosol)

19. Acyl-[acyl-carrier-protein] synthetase  (n-C14:1), EC 6.2.1.20
   Acyl carrier protein + ATP + Tetradecenoate (n-C14:1) -> AMP + Diphosphate + Cis-tetradec-7-enoyl-[acyl-carrier protein] (n-C14:1)  (cytosol)
   Genes: WP_005267692.1

20. 3-oxoacyl-[acyl-carrier-protein] synthase (n-C16:1), EC 2.3.1.41
   H+ + Malonyl-[acyl-carrier protein] + Cis-tetradec-7-enoyl-[acyl-carrier protein] (n-C14:1) -> 3-oxo-cis-palm-9-eoyl-[acyl-carrier protein] + Acyl carrier protein + CO2  (cytosol)
   Genes: WP_005266829.1 or WP_005268303.1

21. 3-oxoacyl-[acyl-carrier-protein] reductase (n-C16:1), EC 1.1.1.100
   3-oxo-cis-palm-9-eoyl-[acyl-carrier protein] + H+ + NADPH -> (R)-3-hydroxy-cis-palm-9-eoyl-[acyl-carrier protein] + NADP+  (cytosol)
   Genes: WP_005269765.1 or WP_005270079.1 or WP_005270206.1

22. 3-hydroxyacyl-[acyl-carrier-protein] dehydratase (n-C16:1), EC 4.2.1.61
   (R)-3-hydroxy-cis-palm-9-eoyl-[acyl-carrier protein] -> H2O + Trans-3-cis-9-palmitoleoyl-[acyl-carrier protein]  (cytosol)

23. Enoyl-[acyl-carrier-protein] reductase (NADPH) (n-C16:1), EC 1.3.1.10
   H+ + NADPH + Trans-3-cis-9-palmitoleoyl-[acyl-carrier protein] -> Cis-hexadec-9-enoyl-[acyl-carrier protein] (n-C16:1) + NADP+  (cytosol)

24. 3-oxoacyl-[acyl-carrier-protein] synthase (n-C18:1), EC 2.3.1.179
   H+ + Cis-hexadec-9-enoyl-[acyl-carrier protein] (n-C16:1) + Malonyl-[acyl-carrier protein] -> 3-oxo-cis-vacc-11-enoyl-[acyl-carrier protein] + Acyl carrier protein + CO2  (cytosol)
   Genes: WP_005266829.1 or WP_005268303.1

25. 3-oxoacyl-[acyl-carrier-protein] reductase (n-C18:1), EC 1.1.1.100
   3-oxo-cis-vacc-11-enoyl-[acyl-carrier protein] + H+ + NADPH -> (R)-3-hydroxy-cis-vacc-11-enoyl-[acyl-carrier protein] + NADP+  (cytosol)
   Genes: WP_005269765.1 or WP_005270079.1 or WP_005270206.1

26. 3-hydroxyacyl-[acyl-carrier-protein] dehydratase (n-C18:1), EC 4.2.1.61
   (R)-3-hydroxy-cis-vacc-11-enoyl-[acyl-carrier protein] -> H2O + Trans-3-cis-11-vacceoyl-[acyl-carrier protein]  (cytosol)

27. Enoyl-[acyl-carrier-protein] reductase (NADH) (n-C18:1), EC 1.3.1.9
   H+ + NADH + Trans-3-cis-11-vacceoyl-[acyl-carrier protein] -> NAD+ + Cis-octadec-11-enoyl-[acyl-carrier protein] (n-C18:1)  (cytosol)

28. Acyl-[acyl-carrier-protein] synthetase  (n-C16:0), EC 6.2.1.20
   Acyl carrier protein + ATP + Hexadecanoate (n-C16:0) -> AMP + Palmitoyl-ACP (n-C16:0ACP) + Diphosphate  (cytosol)
   Genes: WP_005267692.1

29. Acyl-[acyl-carrier-protein] synthetase  (n-C16:1)
   Acyl carrier protein + ATP + Hexadecenoate (n-C16:1) -> AMP + Cis-hexadec-9-enoyl-[acyl-carrier protein] (n-C16:1) + Diphosphate  (cytosol)
   Genes: WP_005267692.1

30. Acyl-[acyl-carrier-protein] synthetase  (n-C12:0), EC 6.2.1.
   Acyl carrier protein + ATP + Dodecanoate (n-C12:0) -> AMP + Dodecanoyl-ACP (n-C12:0ACP) + Diphosphate  (cytosol)
   Genes: WP_005267692.1

31. 3-oxoacyl-[acyl-carrier-protein] synthase (n-C14:0), EC 2.3.1.86
   Dodecanoyl-ACP (n-C12:0ACP) + H+ + Malonyl-[acyl-carrier protein] -> 3-Oxotetradecanoyl-[acyl-carrier protein] + Acyl carrier protein + CO2  (cytosol)
   Genes: WP_005266829.1 or WP_005268303.1

32. 3-oxoacyl-[acyl-carrier-protein] reductase (n-C14:0), EC 2.3.1.86
   3-Oxotetradecanoyl-[acyl-carrier protein] + H+ + NADPH <-> (R)-3-Hydroxytetradecanoyl-[acyl-carrier protein] + NADP+  (cytosol)
   Genes: WP_005269765.1 or WP_005270079.1 or WP_005270206.1

33. Acyl-[acyl-carrier-protein] synthetase  (n-C10:0), EC 6.2.1.20
   Acyl carrier protein + ATP + Decanoate (n-C10:0) -> AMP + Decanoyl-ACP (n-C10:0ACP) + Diphosphate  (cytosol)
   Genes: WP_005267692.1

34. 3-oxoacyl-[acyl-carrier-protein] synthase (n-C12:0), EC 2.3.1.86
   Decanoyl-ACP (n-C10:0ACP) + H+ + Malonyl-[acyl-carrier protein] -> 3-Oxododecanoyl-[acyl-carrier protein] + Acyl carrier protein + CO2  (cytosol)
   Genes: WP_005266829.1 or WP_005268303.1

35. 3-oxoacyl-[acyl-carrier-protein] reductase (n-C12:0), EC 2.3.1.86
   3-Oxododecanoyl-[acyl-carrier protein] + H+ + NADPH <-> (R)-3-Hydroxydodecanoyl-[acyl-carrier protein] + NADP+  (cytosol)
   Genes: WP_005269765.1 or WP_005270079.1 or WP_005270206.1

36. Acyl-[acyl-carrier-protein] synthetase  (n-C8:0), EC 6.2.1.
   Acyl carrier protein + ATP + Octanoate (n-C8:0) -> AMP + Octanoyl-ACP (n-C8:0ACP) + Diphosphate  (cytosol)
   Genes: WP_005267692.1

37. 3-oxoacyl-[acyl-carrier-protein] synthase (n-C10:0), EC 2.3.1.86
   H+ + Malonyl-[acyl-carrier protein] + Octanoyl-ACP (n-C8:0ACP) -> 3-Oxodecanoyl-[acyl-carrier protein] + Acyl carrier protein + CO2  (cytosol)
   Genes: WP_005266829.1 or WP_005268303.1

38. 3-oxoacyl-[acyl-carrier-protein] reductase (n-C10:0), EC 2.3.1.86
   3-Oxodecanoyl-[acyl-carrier protein] + H+ + NADPH <-> (R)-3-Hydroxydecanoyl-[acyl-carrier protein] + NADP+  (cytosol)
   Genes: WP_005269765.1 or WP_005270079.1 or WP_005270206.1

39. 3-hydroxyacyl-[acyl-carrier-protein] dehydratase (n-C10:0), EC 4.2.1.59
   (R)-3-Hydroxydecanoyl-[acyl-carrier protein] -> H2O + Trans-Dec-2-enoyl-[acyl-carrier protein]  (cytosol)

40. Trans-2-decenoyl-ACP isomerase
   Trans-Dec-2-enoyl-[acyl-carrier protein] <-> Cis-dec-3-enoyl-[acyl-carrier protein] (n-C10:1)  (cytosol)

41. 3-oxoacyl-[acyl-carrier-protein] synthase (n-C12:1), EC 2.3.1.41
   Cis-dec-3-enoyl-[acyl-carrier protein] (n-C10:1) + H+ + Malonyl-[acyl-carrier protein] -> 3-oxo-cis-dodec-5-enoyl-[acyl-carrier protein] + Acyl carrier protein + CO2  (cytosol)
   Genes: WP_005266829.1 or WP_005268303.1

42. 3-oxoacyl-[acyl-carrier-protein] reductase (n-C12:1), EC 1.1.1.100
   3-oxo-cis-dodec-5-enoyl-[acyl-carrier protein] + H+ + NADPH -> (R)-3-hydroxy-cis-dodec-5-enoyl-[acyl-carrier protein] + NADP+  (cytosol)
   Genes: WP_005269765.1 or WP_005270079.1 or WP_005270206.1

43. 3-hydroxyacyl-[acyl-carrier-protein] dehydratase (n-C12:1), EC 4.2.1.61
   (R)-3-hydroxy-cis-dodec-5-enoyl-[acyl-carrier protein] -> H2O + Trans-3-cis-5-dodecenoyl-[acyl-carrier protein]  (cytosol)

44. Enoyl-[acyl-carrier-protein] reductase (NADPH) (n-C12:1), EC 1.3.1.10
   H+ + NADPH + Trans-3-cis-5-dodecenoyl-[acyl-carrier protein] -> Cis-dodec-5-enoyl-[acyl-carrier protein] (n-C12:1) + NADP+  (cytosol)

45. 3-oxoacyl-[acyl-carrier-protein] synthase (n-C14:1), EC 2.3.1.41
   Cis-dodec-5-enoyl-[acyl-carrier protein] (n-C12:1) + H+ + Malonyl-[acyl-carrier protein] -> 3-oxo-cis-myristol-7-eoyl-[acyl-carrier protein] + Acyl carrier protein + CO2  (cytosol)
   Genes: WP_005266829.1 or WP_005268303.1

46. 3-oxoacyl-[acyl-carrier-protein] reductase (n-C14:1), EC 1.1.1.100
   3-oxo-cis-myristol-7-eoyl-[acyl-carrier protein] + H+ + NADPH -> (R)-3-hydroxy-cis-myristol-7-eoyl-[acyl-carrier protein] + NADP+  (cytosol)
   Genes: WP_005269765.1 or WP_005270079.1 or WP_005270206.1

47. 3-hydroxyacyl-[acyl-carrier-protein] dehydratase (n-C14:1), EC 4.2.1.61
   (R)-3-hydroxy-cis-myristol-7-eoyl-[acyl-carrier protein] -> H2O + Trans-3-cis-7-myristoleoyl-[acyl-carrier protein]  (cytosol)

48. Enoyl-[acyl-carrier-protein] reductase (NADH) (n-C14:1), EC 1.3.1.9
   H+ + NADH + Trans-3-cis-7-myristoleoyl-[acyl-carrier protein] -> NAD+ + Cis-tetradec-7-enoyl-[acyl-carrier protein] (n-C14:1)  (cytosol)

49. D-alanine-D-alanine ligase (reversible), EC 6.3.2.4
   2 D-Alanine + ATP <-> ADP + D-Alanyl-D-alanine + H+ + Phosphate  (cytosol)
   Genes: WP_005273451.1

50. UDP-N-acetylmuramoyl-L-alanyl-D-glutamyl-meso-2,6-diaminopimeloyl-D-alanyl-D-alanine synthetase, EC 6.3.2.10
   D-Alanyl-D-alanine + ATP + UDP-N-acetylmuramoyl-L-alanyl-D-gamma-glutamyl-meso-2,6-diaminopimelate -> ADP + H+ + Phosphate + UDP-N-acetylmuramoyl-L-alanyl-D-glutamyl-meso-2,6-diaminopimeloyl-D-alanyl-D-alanine  (cytosol)
   Genes: WP_005270069.1

51. Phospho-N-acetylmuramoyl-pentapeptide-transferase (meso-2,6-diaminopimelate), EC 2.7.8.13
   Undecaprenyl phosphate + UDP-N-acetylmuramoyl-L-alanyl-D-glutamyl-meso-2,6-diaminopimeloyl-D-alanyl-D-alanine -> Undecaprenyl-diphospho-N-acetylmuramoyl-L-alanyl-D-glutamyl-meso-2,6-diaminopimeloyl-D-alanyl-D-alanine + UMP  (cytosol)
   Genes: WP_005270070.1

52. UDP-N-acetylglucosamine-N-acetylmuramyl-(pentapeptide)pyrophosphoryl-undecaprenol N-acetylglucosamine transferase, EC 2.4.1.227
   UDP-N-acetyl-D-glucosamine + Undecaprenyl-diphospho-N-acetylmuramoyl-L-alanyl-D-glutamyl-meso-2,6-diaminopimeloyl-D-alanyl-D-alanine -> H+ + Undecaprenyl-diphospho-N-acetylmuramoyl-(N-acetylglucosamine)-L-ala-D-glu-meso-2,6-diaminopimeloyl-D-ala-D-ala + UDP  (cytosol)
   Genes: WP_005270072.1

53. PBP substrate translocator
   Undecaprenyl-diphospho-N-acetylmuramoyl-(N-acetylglucosamine)-L-ala-D-glu-meso-2,6-diaminopimeloyl-D-ala-D-ala [cytosol] <-> Undecaprenyl-diphospho-N-acetylmuramoyl-(N-acetylglucosamine)-L-ala-D-glu-meso-2,6-diaminopimeloyl-D-ala-D-ala [extracellular space]

54. Fatty-acid-CoA ligase (decanoate transport via vectoral Co-A coupling)
   ATP [cytosol] + CoA [cytosol] + Decanoate (n-C10:0) [periplasm] + H+ [periplasm] -> AMP [cytosol] + Decanoyl-CoA (n-C10:0CoA) [cytosol] + H+ [cytosol] + Diphosphate [cytosol]
   Genes: WP_005273000.1 or WP_005274055.1

55. Fatty-acid-CoA thioesterase (decanoate), EC 3.1.2.2
   Decanoyl-CoA (n-C10:0CoA) + H2O -> CoA + Decanoate (n-C10:0) + H+  (cytosol)
   Genes: WP_005267793.1

56. Fatty-acid-CoA ligase (dodecanoate transport via vectoral Co-A coupling)
   ATP [cytosol] + CoA [cytosol] + Dodecanoate (n-C12:0) [periplasm] + H+ [periplasm] -> AMP [cytosol] + Dodecanoyl-CoA (n-C12:0CoA) [cytosol] + H+ [cytosol] + Diphosphate [cytosol]
   Genes: WP_005273000.1 or WP_005274055.1

57. Fatty-acid-CoA thioesterase (dodecanoate), EC 3.1.2.2
   Dodecanoyl-CoA (n-C12:0CoA) + H2O -> CoA + Dodecanoate (n-C12:0) + H+  (cytosol)
   Genes: WP_005267793.1

58. Fatty-acid-CoA ligase (tetradecanoate transport via vectoral Co-A coupling)
   ATP [cytosol] + CoA [cytosol] + H+ [periplasm] + Tetradecanoate (n-C14:0) [periplasm] -> AMP [cytosol] + H+ [cytosol] + Diphosphate [cytosol] + Tetradecanoyl-CoA (n-C14:0CoA) [cytosol]
   Genes: WP_005273000.1 or WP_005274055.1

59. Fatty-acid-CoA thioesterase (tetradecanoate), EC 3.1.2.2
   H2O + Tetradecanoyl-CoA (n-C14:0CoA) -> CoA + H+ + Tetradecanoate (n-C14:0)  (cytosol)
   Genes: WP_005267793.1 or WP_043845773.1

60. Fatty-acid-CoA ligase (tetradecenoate transport via vectoral Co-A coupling)
   ATP [cytosol] + CoA [cytosol] + H+ [periplasm] + Tetradecenoate (n-C14:1) [periplasm] -> AMP [cytosol] + H+ [cytosol] + Diphosphate [cytosol] + Tetradecenoyl-CoA (n-C14:1CoA) [cytosol]
   Genes: WP_005274055.1

61. Fatty-acid-CoA thioesterase (tetradecenoate)
   H2O + Tetradecenoyl-CoA (n-C14:1CoA) -> CoA + H+ + Tetradecenoate (n-C14:1)  (cytosol)
   Genes: WP_005267793.1

62. Fatty-acid-CoA ligase (hexadecanoate transport via vectoral Co-A coupling)
   ATP [cytosol] + CoA [cytosol] + H+ [periplasm] + Hexadecanoate (n-C16:0) [periplasm] -> AMP [cytosol] + H+ [cytosol] + Palmitoyl-CoA (n-C16:0CoA) [cytosol] + Diphosphate [cytosol]
   Genes: WP_005273000.1 or WP_005274055.1

63. Fatty-acid-CoA thioesterase (hexadecanoate), EC 3.1.2.22
   H2O + Palmitoyl-CoA (n-C16:0CoA) -> CoA + H+ + Hexadecanoate (n-C16:0)  (cytosol)
   Genes: WP_005267793.1 or WP_043845773.1

64. Fatty-acid-CoA ligase (hexadecenoate transport via vectoral Co-A coupling)
   ATP [cytosol] + CoA [cytosol] + H+ [periplasm] + Hexadecenoate (n-C16:1) [periplasm] -> AMP [cytosol] + H+ [cytosol] + Hexadecenoyl-CoA (n-C16:1CoA) [cytosol] + Diphosphate [cytosol]
   Genes: WP_005274055.1

65. Fatty-acid-CoA thioesterase (hexadecenoate)
   H2O + Hexadecenoyl-CoA (n-C16:1CoA) -> CoA + H+ + Hexadecenoate (n-C16:1)  (cytosol)
   Genes: WP_005267793.1 or WP_043845773.1

66. Fatty-acid-CoA ligase (octadecanoate transport via vectoral Co-A coupling)
   ATP [cytosol] + CoA [cytosol] + H+ [periplasm] + Octadecanoate (n-C18:0) [periplasm] -> AMP [cytosol] + H+ [cytosol] + Diphosphate [cytosol] + Stearoyl-CoA (n-C18:0CoA) [cytosol]
   Genes: WP_005274055.1

67. Fatty-acid-CoA thioesterase (octadecanoate), EC 3.1.2.2
   H2O + Stearoyl-CoA (n-C18:0CoA) -> CoA + H+ + Octadecanoate (n-C18:0)  (cytosol)
   Genes: WP_005267793.1

68. Fatty-acid-CoA ligase (octadecenoate transport via vectoral Co-A coupling)
   ATP [cytosol] + CoA [cytosol] + H+ [periplasm] + Octadecenoate (n-C18:1) [periplasm] -> AMP [cytosol] + H+ [cytosol] + Octadecenoyl-CoA (n-C18:1CoA) [cytosol] + Diphosphate [cytosol]
   Genes: WP_005274055.1

69. Fatty-acid-CoA thioesterase (octadecenoate)
   H2O + Octadecenoyl-CoA (n-C18:1CoA) -> CoA + H+ + Octadecenoate (n-C18:1)  (cytosol)
   Genes: WP_005267793.1

70. Fatty-acid-CoA ligase (hexanoate transport via vectoral Co-A coupling)
   ATP [cytosol] + CoA [cytosol] + H+ [periplasm] + Hexanoate (n-C6:0) [periplasm] -> AMP [cytosol] + H+ [cytosol] + Hexanoyl-CoA (n-C6:0CoA) [cytosol] + Diphosphate [cytosol]
   Genes: WP_005273000.1 or WP_005274055.1

71. Fatty-acid-CoA thioesterase (hexanoate)
   H2O + Hexanoyl-CoA (n-C6:0CoA) -> CoA + H+ + Hexanoate (n-C6:0)  (cytosol)
   Genes: WP_005267793.1

72. Fatty-acid-CoA ligase (octanoate transport via vectoral Co-A coupling)
   ATP [cytosol] + CoA [cytosol] + H+ [periplasm] + Octanoate (n-C8:0) [periplasm] -> AMP [cytosol] + H+ [cytosol] + Octanoyl-CoA (n-C8:0CoA) [cytosol] + Diphosphate [cytosol]
   Genes: WP_005273000.1 or WP_005274055.1

73. Fatty-acid-CoA thioesterase (octanoate)
   H2O + Octanoyl-CoA (n-C8:0CoA) -> CoA + H+ + Octanoate (n-C8:0)  (cytosol)
   Genes: WP_005267793.1

74. Glucosamine-1-phosphate N-acetyltransferase, EC 2.3.1.157
   Acetyl-CoA + D-Glucosamine 1-phosphate -> N-Acetyl-D-glucosamine 1-phosphate + CoA + H+  (cytosol)
   Genes: WP_052510843.1

75. UDP-N-acetylglucosamine diphosphorylase, EC 2.7.7.23
   N-Acetyl-D-glucosamine 1-phosphate + H+ + UTP -> Diphosphate + UDP-N-acetyl-D-glucosamine  (cytosol)
   Genes: WP_052510843.1

76. UDP-N-acetylglucosamine 1-carboxyvinyltransferase, EC 2.5.1.7
   Phosphoenolpyruvate + UDP-N-acetyl-D-glucosamine -> Phosphate + UDP-N-acetyl-3-O-(1-carboxyvinyl)-D-glucosamine  (cytosol)
   Genes: WP_005268535.1 or WP_005273442.1

77. UDP-N-acetylenolpyruvoylglucosamine reductase, EC 1.3.1.98
   H+ + NADPH + UDP-N-acetyl-3-O-(1-carboxyvinyl)-D-glucosamine -> NADP+ + UDP-N-acetylmuramate  (cytosol)
   Genes: WP_005270007.1

78. UDP-N-acetylmuramoyl-L-alanine synthetase, EC 6.3.2.8
   L-Alanine + ATP + UDP-N-acetylmuramate -> ADP + H+ + Phosphate + UDP-N-acetylmuramoyl-L-alanine  (cytosol)
   Genes: WP_005270073.1

79. UDP-N-acetylmuramoyl-L-alanyl-D-glutamate synthetase, EC 6.3.2.9
   ATP + D-Glutamate + UDP-N-acetylmuramoyl-L-alanine -> ADP + H+ + Phosphate + UDP-N-acetylmuramoyl-L-alanyl-D-glutamate  (cytosol)
   Genes: WP_005270071.1

80. UDP-N-acetylmuramoyl-L-alanyl-D-glutamyl-meso-2,6-diaminopimelate synthetase, EC 6.3.2.13
   Meso-2,6-Diaminoheptanedioate + ATP + UDP-N-acetylmuramoyl-L-alanyl-D-glutamate -> ADP + H+ + Phosphate + UDP-N-acetylmuramoyl-L-alanyl-D-gamma-glutamyl-meso-2,6-diaminopimelate  (cytosol)
   Genes: WP_005270068.1 or WP_043845331.1

81. UTP-glucose-1-phosphate uridylyltransferase (irreversible), EC 2.7.7.9
   D-Glucose 1-phosphate + H+ + UTP -> Diphosphate + UDPglucose  (cytosol)
   Genes: WP_043845545.1

82. UDPglucose 6-dehydrogenase, EC 1.1.1.22
   H2O + 2 NAD+ + UDPglucose -> 3 H+ + 2 NADH + UDP-D-glucuronate  (cytosol)
   Genes: WP_005267224.1 or WP_005269953.1

83. Glutamine-fructose-6-phosphate transaminase, EC 2.6.1.16
   D-Fructose 6-phosphate + L-Glutamine -> D-Glucosamine 6-phosphate + L-Glutamate  (cytosol)
   Genes: WP_005273695.1

84. Phosphoglucosamine mutase, EC 5.4.2.10
   D-Glucosamine 1-phosphate <-> D-Glucosamine 6-phosphate  (cytosol)

85. Glutamate racemase, EC 5.1.1.3
   D-Glutamate <-> L-Glutamate  (cytosol)
   Genes: WP_005268550.1

86. Myo-inositol 1-phosphatase, EC 3.1.3.25
   H2O + 1D-myo-Inositol 1-phosphate -> Myo-Inositol + Phosphate  (cytosol)

87. Undecaprenyl-diphosphatase
   H2O + Undecaprenyl diphosphate -> H+ + Phosphate + Undecaprenyl phosphate  (cytosol)
   Genes: WP_005268702.1

88. GDP-mannose phyrophosphatase, EC 3.6.1.21
   GDP-D-mannose + H2O -> GMP + 2 H+ + D-Mannose 1-phosphate  (cytosol)

89. Mannose-1-phosphate guanylyltransferase (GDP), EC 2.7.7.22
   GDP + H+ + D-Mannose 1-phosphate -> GDP-D-mannose + Phosphate  (cytosol)
   Genes: WP_005266454.1 or WP_005269036.1

Genes: WP_005269765.1, WP_005270079.1, WP_005270206.1, WP_005266829.1, WP_005268303.1, WP_005267692.1, WP_005273451.1, WP_005267793.1, WP_043845773.1, WP_005273000.1, WP_005274055.1, WP_052510843.1, WP_043845545.1, WP_005273695.1, WP_005268550.1, WP_005266454.1, WP_005269036.1, WP_005270070.1, WP_005270068.1, WP_043845331.1, WP_005268535.1, WP_005273442.1, WP_005270072.1, WP_005270071.1, WP_005270073.1, WP_005270007.1, WP_005268702.1, WP_005267224.1, WP_005269953.1, WP_005270069.1